One subsystem of AGORA2 Lactobacillus casei 12A, a genome-scale metabolic model of Lactobacillus casei 12A, version 2.01: 14 reactions and 18 genes.
Reactions are grouped by the subsystem they have in other AGORA2 strains.

reaction | equation | compartment | EC | gene rule | PMID
aspartate kinase, irreversible | L-aspartate + ATP -> 4-Phospho-L-aspartate + ADP | cytoplasm | - | 1051650.4.2081.peg or 1051650.4.62.peg | -
aspartate-semialdehyde dehydrogenase | L-Aspartate 4-semialdehyde + NADP+ + phosphate <-> 4-Phospho-L-aspartate + H+ + NADPH | cytoplasm | 1.2.1.11 | 1051650.4.64_2.peg | -
choline dehydrogenase | Choline + NAD+ -> betaine aldehyde + H+ + NADH | cytoplasm | 1.1.1.-, 1.1.1.1 | P258_RS0101480 or P258_RS0110365 or WP_025600166.1 | -
glycine cleavage complex | S-Aminomethyldihydrolipoylprotein + 5,6,7,8-Tetrahydrofolate -> Dihydrolipolprotein + 5,10-Methylenetetrahydrofolate + Ammonium | cytoplasm | 2.1.2.10 | (unknown gene and (P258_RS0104815 or P258_RS0114175)) or P258_RS0108110 or WP_003565971.1 | -
glycine-cleavage complex | Dihydrolipolprotein + NAD+ -> H+ + Lipoylprotein + NADH | cytoplasm | 1.8.1.4 | WP_025599915.1 or (unknown gene and (P258_RS0104815 or P258_RS0114175)) or unknown genes and (P258_RS0114175 or P258_RS0104815)) | -
Glycine Hydroxymethyltransferase, Reversible | L-serine + 5,6,7,8-Tetrahydrofolate <-> Glycine + H2O + 5,10-Methylenetetrahydrofolate | cytoplasm | 2.1.2.1 | 1051650.4.1110.peg | -
glycerate dehydrogenase | H+ + 3-hydroxypyruvate + NADH <-> D-glycerate + NAD+ | cytoplasm | 1.1.1.29 | P258_RS0105120 or P258_RS0105120 or P258_RS0105120 | -
Glycerate dehydrogenase (NADP) | H+ + 3-hydroxypyruvate + NADPH <-> D-glycerate + NADP+ | cytoplasm | 1.1.1.79, 1.1.1.81 | P258_RS0105120 or P258_RS0105120 | -
homoserine dehydrogenase (NADH) | L-homoserine + NAD+ <-> L-Aspartate 4-semialdehyde + H+ + NADH | cytoplasm | 1.1.1.3 | 1051650.4.2080.peg | -
homoserine dehydrogenase (NADPH) | L-homoserine + NADP+ <-> L-Aspartate 4-semialdehyde + H+ + NADPH | cytoplasm | 1.1.1.3 | 1051650.4.2080.peg | -
homoserine kinase | ATP + L-homoserine -> ADP + H+ + O-phosphonato-L-homoserine(2-) | cytoplasm | 2.7.1.39 | 1051650.4.2078_6.peg | -
Threonine Synthase | H2O + O-phosphonato-L-homoserine(2-) -> phosphate + L-threonine | cytoplasm | 4.2.3.1 | 1051650.4.2079.peg | -
L-Threonine Deaminase | L-threonine -> 2-Oxobutanoate + Ammonium | cytoplasm | 4.3.1.19 | 1051650.4.2103_2.peg | -
3-Phospho-D-glycerateNAD+ 2-oxidoreductase | 3-Phospho-D-glycerate + NAD+ <-> 3-phosphonatooxypyruvate(3-) + H+ + NADH | cytoplasm | 1.1.1.95 | 1051650.4.1428.peg | -

Subsystem: Glycine, serine, alanine, and threonine metabolism